Nucleotide interconversion in Salmonella enterica subsp enterica serovar Schwarzengrund str CVM19633
Subsystem of AGORA2 Salmonella enterica subsp enterica serovar Schwarzengrund str CVM19633, a genome-scale metabolic model of Salmonella enterica subsp enterica serovar Schwarzengrund str CVM19633, version 2.01. It holds 84 reactions and 69 genes.

- 2,3-cyclic UMP(1-) + H2O → 3-UMP(2-) + H+ in the cytosol. 2,3-Cyclic UMP 3-nucleotidohydrolase (EC 3.1.4.16), encoded by SESB_RS23370 or WP_000589383.1 or SESB_RS00045.
- 2,3-Cyclic CMP + H2O → 3-cmp + H+ in the cytosol. 2,3-Cyclic CMP 3-nucleotidohydrolase (EC 3.1.4.16), encoded by WP_000589383.1 or SESB_RS00045 or SESB_RS23370.
- 2,3-Cyclic AMP + H2O → 3-AMP(2-) + H+ in the cytosol. 2,3-Cyclic AMP 3-nucleotidohydrolase (EC 3.1.4.16), encoded by WP_000589383.1 or SESB_RS00045 or SESB_RS23370.
- 2,3-Cyclic GMP + H2O → 3-GMP + H+ in the cytosol. 2,3-Cyclic GMP 3-nucleotidohydrolase (EC 3.1.4.16), encoded by SESB_RS00045 or WP_000589383.1 or SESB_RS23370.
- AMP + ATP ⇌ 2 ADP in the cytosol. Adenylate Kinase (EC 2.7.4.3), encoded by 439843.8.650_17.peg.
- AMP + GTP ⇌ ADP + GDP in the cytosol. Adentylate Kinase (GTP) (EC 2.7.4.10, 2.7.4.4), encoded by 439843.8.650_17.peg.
- ATP → 3,5-cyclic AMP(1-) + Diphosphate in the cytosol. Adenylate Cyclase (EC 4.6.1.1), encoded by (SESB_RS16755 or WP_000281719.1 or SESB_RS15690) or (WP_000281719.1 or SESB_RS15690 or SESB_RS16755).
- 3,5-cyclic AMP(1-) + H2O → AMP + H+ in the cytosol. 3, 5-Cyclic-Nucleotide Phosphodiesterase (EC 3.1.4.17, 3.1.4.53), encoded by SESB_RS15585.
- ADPribose + H2O → AMP + 2 H+ + alpha-D-Ribose 5-phosphate in the cytosol. ADPribose Diphosphatase (EC 3.6.1.13), encoded by SESB_RS15595.
- AMP + H2O → Adenine + alpha-D-Ribose 5-phosphate in the cytosol. AMP nucleosidase (EC 3.2.2.4), encoded by WP_043991081.1 or SESB_RS22985.
- Adenosine + phosphate ⇌ Adenine + alpha-D-Ribose 1-phosphate in the cytosol. Purine-Nucleoside Phosphorylase (Adenosine) (EC 2.4.2.1), encoded by SESB_RS00745 or SESB_RS19015 or (WP_000224864.1 or WP_001119754.1).
- phosphate + xanthosine ⇌ alpha-D-Ribose 1-phosphate + Xanthine in the cytosol. Purine-Nucleoside Phosphorylase (Xanthosine) (EC 2.4.2.-, 2.4.2.1), encoded by SESB_RS00745 or SESB_RS19015 or (WP_001119754.1 or WP_000224864.1).
- P(1),P(4)-bis(5-adenosyl) tetraphosphate(4-) + H2O → 2 ADP + 2 H+ in the cytosol. Ap4A hydrolase (EC 3.6.1.41), encoded by SESB_RS01330.
- H2O + adenosine 3,5-bismonophosphate(4-) → AMP + phosphate in the cytosol. 3, 5-Bisphosphate Nucleotidase (EC 3.1.3.7, 3.1.3.97), encoded by SESB_RS00050.
- 3,5-Cyclic nucleotide + H2O ⇌ Nucleoside 5-phosphate in the cytosol. 3,5-Cyclic-nucleotide 5-nucleotidohydrolase, encoded by SESB_RS15585.
- ATP + Cytidine → ADP + CMP + H+ in the cytosol. ATPcytidine 5-Phosphotransferase (EC 2.7.1.213, 2.7.1.48), encoded by SESB_RS07500 or WP_000132082.1 or (WP_000806777.1 or SESB_RS06370).
- Cytidine + GTP → CMP + GDP + H+ in the cytosol. cytidine kinase (GTP) (EC 2.7.1.213, 2.7.1.48), encoded by SESB_RS07500 or WP_000132082.1 or (SESB_RS06370 or WP_000806777.1).
- ATP + CMP ⇌ ADP + CDP in the cytosol. Cytidylate Kinase (CMP) (EC 2.7.4.14, 2.7.4.25), encoded by WP_000125007.1 or SESB_RS10150.
- AMP + CTP ⇌ ADP + CDP in the cytosol. adenylate kinase (CTP), encoded by 439843.8.650_17.peg.
- ATP + CDP ⇌ ADP + CTP in the cytosol. Nucleoside-Diphosphate Kinase (ATP:CDP) (EC 2.7.4.6), encoded by SESB_RS16155 or WP_000963846.1.
- CTP + H2O + H+ → Ammonium + UTP in the cytosol. dCTP deaminase (EC 3.5.4.13), encoded by SESB_RS07495 or WP_001234783.1.
- ATP + Ammonium + UTP → ADP + CTP + 2 H+ + phosphate in the cytosol. CTP Synthase (NH3) (EC 6.3.4.2), encoded by SESB_RS06250 or (SESB_RS14935 or WP_000207654.1).
- CTP + Reduced thioredoxin → dCTP + H2O + Oxidized thioredoxin in the cytosol. ribonucleoside-triphosphate reductase (CTP) (EC 1.17.4.2), encoded by SESB_RS00190.
- AMP + dCTP ⇌ ADP + dCDP in the cytosol. adenylate kinase (dCTP), encoded by 439843.8.650_17.peg.
- ATP + dCMP ⇌ ADP + dCDP in the cytosol. Cytidylate Kinase (dCMP) (EC 2.7.4.13, 2.7.4.14, 2.7.4.25), encoded by SESB_RS10150 or WP_000125007.1.
- ATP + dCDP ⇌ ADP + dCTP in the cytosol. Nucleoside-Diphosphate Kinase (ATP:dCDP) (EC 2.7.4.6), encoded by SESB_RS16155 or WP_000963846.1.
- dCTP + H2O + H+ → dUTP + Ammonium in the cytosol. dCTP deaminase (EC 3.5.4.13), encoded by WP_001234783.1 or SESB_RS07495.
- AMP + dUTP ⇌ ADP + dUDP in the cytosol. adenylate kinase (dUTP), encoded by 439843.8.650_17.peg.
- ATP + dUDP ⇌ ADP + dUTP in the cytosol. Nucleoside-Diphosphate Kinase (ATP:dUDP) (EC 2.7.4.6), encoded by SESB_RS16155 or WP_000963846.1.
- ATP + dUMP ⇌ ADP + dUDP in the cytosol. ATP:dUMP Phosphotransferase (EC 3.2.1.18), encoded by SESB_RS03565 or WP_000046966.1.
- Cytidine + UTP → CMP + H+ + UDP in the cytosol. UTPcytidine 5-phosphotransferase (EC 2.7.1.48), encoded by SESB_RS07500 or WP_000132082.1 or (WP_000806777.1 or SESB_RS06370).
- ATP + UDP ⇌ ADP + UTP in the cytosol. Nucleoside-Diphosphate Kinase (ATP:UDP) (EC 2.7.4.6), encoded by 439843.8.2815_16.peg.
- Reduced thioredoxin + UTP → dUTP + H2O + Oxidized thioredoxin in the cytosol. ribonucleoside-triphosphate reductase (UTP) (EC 1.17.4.2), encoded by SESB_RS00190.
- AMP + UTP ⇌ ADP + UDP in the cytosol. Uridine triphosphate:AMP phosphotransferase (EC 2.7.4.10), encoded by 439843.8.650_17.peg.
- CDP + Reduced thioredoxin → dCDP + H2O + Oxidized thioredoxin in the cytosol. Ribonucleoside-Diphosphate Reductase (CDP) (EC 1.17.4.1), encoded by SESB_RS11845 or (SESB_RS18170 and SESB_RS18180 and SESB_RS18175) or SESB_RS11840.
- ATP + dGMP ⇌ ADP + dGDP in the cytosol. Deoxyguanylate Kinase (dGMP:ATP) (EC 2.7.4.12, 2.7.4.13, 2.7.4.8), encoded by (SESB_RS03565 or WP_000046966.1) or (SESB_RS03565 or WP_000046966.1).
- AMP + dGTP ⇌ ADP + dGDP in the cytosol. adenylate kinase (dGTP), encoded by 439843.8.650_17.peg.
- ATP + dGDP ⇌ ADP + dGTP in the cytosol. Nucleoside-Diphosphate Kinase (ATP:dGDP) (EC 2.7.4.6), encoded by SESB_RS16155 or WP_000963846.1.
- dGTP + H2O → Deoxyguanosine + triphosphate(5-) in the cytosol. Nucleoside triphosphate tripolyhydrolase (EC 3.1.5.1), encoded by WP_000146450.1.
- AMP + triphosphate(5-) ⇌ ADP + Diphosphate in the cytosol. adenylate kinase (Inorganic triphosphate) (EC 2.7.4.3), encoded by SESB_RS19420 or WP_001220237.1.
- ATP + Deoxyuridine → ADP + dUMP + H+ in the cytosol. Deoxyuridine Kinase (ATP:Deoxyuridine) (EC 2.7.1.145, 2.7.1.21), encoded by (SESB_RS14110 or WP_000068097.1) or WP_001173663.1.
- dUMP + 5,10-Methylenetetrahydrofolate → 7,8-Dihydrofolate + dTMP in the cytosol. Thymidylate Synthase (EC 2.1.1.45), encoded by 439843.8.3186_20.peg.
- ATP + dTMP → ADP + dTDP in the cytosol. DTMP Kinase (EC 2.7.4.12, 2.7.4.13, 2.7.4.9), encoded by SESB_RS19835 or WP_000535399.1.
- AMP + dTTP ⇌ ADP + dTDP in the cytosol. adenylate kinase (dTTP), encoded by 439843.8.650_17.peg.
- ATP + dTDP ⇌ ADP + dTTP in the cytosol. Nucleoside-Diphosphate Kinase (ATP:dTDP) (EC 2.7.4.6), encoded by SESB_RS16155 or WP_000963846.1.
- Deoxyuridine + phosphate ⇌ 2-Deoxy-D-ribose 1-phosphate + uracil in the cytosol. Deoxyuridine Phosphorylase (EC 2.4.2.1, 2.4.2.2, 2.4.2.3, 2.4.2.4), encoded by SESB_RS00745 or (WP_000224864.1 or WP_001119754.1).
- Guanosine 3-diphosphate 5-triphosphate + H2O → H+ + phosphate + Guanosine 3,5-bis(diphosphate) in the cytosol. guanosine-5-triphosphate,3-diphosphate diphosphatase (EC 3.6.1.40), encoded by SESB_RS16630 or WP_001089447.1.
- H2O + Guanosine 3,5-bis(diphosphate) → GDP + Diphosphate in the cytosol. guanosine-3,5-bis(diphosphate) 3-diphosphatase (EC 3.1.7.2), encoded by SESB_RS06270 or SESB_RS03575.
- H2O + Inosine → Hypoxanthine + D-ribose in the cytosol. Inosine hydrolase (EC 3.2.2.8), encoded by SESB_RS01145.
- ATP + GDP ⇌ ADP + GTP in the cytosol. Nucleoside-Diphosphate Kinase (ATP:GDP) (EC 2.7.4.6), encoded by SESB_RS16155 or WP_000963846.1.
- ATP + dIDP ⇌ ADP + dITP(4-) in the cytosol. Nucleoside-Diphosphate Kinase (ATP:DIDP) (EC 2.7.4.6), encoded by WP_000963846.1.
- ATP + Nucleoside phosphate ⇌ ADP + Nucleoside diphosphate in the cytosol. ATP:nucleoside-phosphate phosphotransferase, encoded by WP_000046966.1 or SESB_RS03565.
- dAMP(2-) + H2O → 2-deoxyadenosine + phosphate in the cytosol. 5-Nucleotidase (dAMP) (EC 3.1.3.5, 3.1.3.89), encoded by SESB_RS01050 or SESB_RS13805 or SESB_RS19450.
- 2-deoxyadenosine + H2O + H+ → Deoxyinosine + Ammonium in the cytosol. Deoxyadenosine Deaminase (EC 3.5.4.4), encoded by SESB_RS04290 or WP_000565564.1.
- AMP + H2O → Adenosine + phosphate in the cytosol. 5-Nucleotidase (AMP) (EC 3.1.3.5), encoded by SESB_RS19450 or SESB_RS01050 or SESB_RS13805.
- Adenosine + ATP → ADP + AMP + H+ in the cytosol. Adenosine Kinase (EC 2.7.1.20, 2.7.1.74), encoded by WP_001270920.1 or SESB_RS01590.
- dGMP + H2O → Deoxyguanosine + phosphate in the cytosol. 5-Nucleotidase (dGMP) (EC 3.1.3.5, 3.1.3.89), encoded by SESB_RS01050 or SESB_RS13805 or SESB_RS19450.
- 3,5-cyclic GMP(1-) + H2O → GMP + H+ in the cytosol. 3, 5-Cyclic-Nucleotide Phosphodiesterase (EC 3.1.4.17, 3.1.4.35), encoded by SESB_RS15585.
- ATP + GMP ⇌ ADP + GDP in the cytosol. Guanylate Kinase (GMP:ATP) (EC 2.7.4.8), encoded by (WP_000046966.1 or SESB_RS03565) or (SESB_RS03565 or WP_000046966.1).
- dATP + GMP ⇌ dADP + GDP in the cytosol. guanylate kinase (GMPdATP) (EC 2.7.4.8), encoded by WP_000046966.1 or SESB_RS03565.
- AMP + dATP ⇌ ADP + dADP in the cytosol. adenylate kinase (dATP), encoded by 439843.8.650_17.peg.
- ATP + dADP ⇌ ADP + dATP in the cytosol. Nucleoside-Diphosphate Kinase (ATP:dADP) (EC 2.7.4.6), encoded by SESB_RS16155 or WP_000963846.1.
- ATP + dAMP(2-) ⇌ ADP + dADP in the cytosol. ATP:AMP Phosphotransferase Ec:2.7.4.11, encoded by WP_001220237.1 or SESB_RS19420.
- GMP + 2 H+ + NADPH → IMP + NADP+ + Ammonium in the cytosol. GMP Reductase (EC 1.7.1.7), encoded by 439843.8.274.peg.
- L-aspartate + GTP + IMP → N6-(1,2-Dicarboxyethyl)-AMP + GDP + 2 H+ + phosphate in the cytosol. Adenylosuccinate Synthase (EC 6.3.4.4), encoded by 439843.8.4589.peg.
- H2O + IMP + NAD+ → H+ + NADH + Xanthosine 5-phosphate in the cytosol. IMP Dehydrogenase (EC 1.1.1.205), encoded by 439843.8.2796_19.peg.
- ATP + L-glutamine + H2O + Xanthosine 5-phosphate → AMP + L-glutamate + GMP + 2 H+ + Diphosphate in the cytosol. GMP Synthase (EC 6.3.5.2), encoded by 439843.8.2797_17.peg.
- GMP + H2O → Guanosine + phosphate in the cytosol. 5-Nucleotidase (GMP) (EC 3.1.3.5), encoded by SESB_RS13805 or SESB_RS01050 or SESB_RS19450.
- Guanosine + H2O → Guanine + D-ribose in the cytosol. Guanosine ribohydrolase (EC 3.2.2.1), encoded by SESB_RS01145.
- ATP + Guanosine → ADP + GMP + H+ in the cytosol. guanosine kinase (EC 2.7.1.73), encoded by SESB_RS19435.
- Guanosine + H2O + H+ ⇌ Ammonium + xanthosine in the cytosol. Guanosine Aminohydrolase (EC 3.5.4.15), encoded by SESB_RS07260.
- H2O + xanthosine → D-ribose + Xanthine in the cytosol. Xanthosine hydrolase (EC 3.2.2.8), encoded by SESB_RS01145.
- H2O + Xanthosine 5-phosphate → phosphate + xanthosine in the cytosol. 5-Nucleotidase (XMP) (EC 3.1.3.5), encoded by SESB_RS19450 or SESB_RS01050 or SESB_RS13805.
- ADP + Reduced thioredoxin → dADP + H2O + Oxidized thioredoxin in the cytosol. Ribonucleoside-Diphosphate Reductase (ADP) (EC 1.17.4.1), encoded by SESB_RS11845 or (SESB_RS18170 and SESB_RS18180 and SESB_RS18175) or SESB_RS11840.
- GDP + Reduced thioredoxin → dGDP + H2O + Oxidized thioredoxin in the cytosol. Ribonucleoside-Diphosphate Reductase (GDP) (EC 1.17.4.1), encoded by SESB_RS11845 or (SESB_RS18175 and SESB_RS18180 and SESB_RS18170) or SESB_RS11840.
- Reduced thioredoxin + UDP → dUDP + H2O + Oxidized thioredoxin in the cytosol. Ribonucleoside-Diphosphate Reductase (UDP) (EC 1.17.4.1), encoded by SESB_RS11845 or (SESB_RS18175 and SESB_RS18170 and SESB_RS18180) or SESB_RS11840.
- ATP + Reduced thioredoxin → dATP + H2O + Oxidized thioredoxin in the cytosol. ribonucleoside-triphosphate reductase (ATP) (EC 1.17.4.2), encoded by SESB_RS00190.
- GTP + Reduced thioredoxin → dGTP + H2O + Oxidized thioredoxin in the cytosol. ribonucleoside-triphosphate reductase (GTP) (EC 1.17.4.2), encoded by SESB_RS00190.
- ATP + H+ + sulfate → 5-adenylyl sulfate(2-) + Diphosphate in the cytosol. Sulfate Adenylyltransferase (EC 2.7.7.4), encoded by 439843.8.3108_9.peg or 439843.8.3109_10.peg.
- 5-adenylyl sulfate(2-) + ATP → ADP + H+ + Phosphoadenosine phosphosulfate in the cytosol. Adenylyl-Sulfate Kinase (EC 2.7.1.25), encoded by 439843.8.3107.peg.
- ATP + Thymidine → ADP + dTMP + H+ in the cytosol. Thymidine Kinase (ATP:Thymidine) (EC 2.7.1.145, 2.7.1.21), encoded by (WP_000068097.1 or SESB_RS14110) or WP_001173663.1.
- ATP + UMP ⇌ ADP + UDP in the cytosol. UMP Kinase (EC 2.7.4.14, 2.7.4.22, 2.7.4.4), encoded by (WP_001220237.1 or SESB_RS19420) or (WP_000046966.1 or SESB_RS03565).
- Cytidine + ITP(3-) → CMP + H+ + IDP(3-) in the cytosol. ITPcytidine 5-phosphotransferase (EC 2.7.4.14), encoded by (WP_000125007.1 or SESB_RS10150) or (WP_000806777.1 or SESB_RS06370).
- ATP + IDP(3-) ⇌ ADP + ITP(3-) in the cytosol. Nucleoside-Diphosphate Kinase (ATP:IDP) (EC 2.7.4.6), encoded by SESB_RS16155 or WP_000963846.1.

Genes: SESB_RS23370, WP_000589383.1, SESB_RS00045, 439843.8.650_17.peg, SESB_RS19420, WP_001220237.1, SESB_RS16755, WP_000281719.1, SESB_RS15690, WP_001270920.1, SESB_RS01590, SESB_RS15595, 439843.8.3107.peg, 439843.8.4589.peg, WP_043991081.1, SESB_RS22985, SESB_RS01330, SESB_RS00050, SESB_RS15585, SESB_RS06250, SESB_RS14935, WP_000207654.1, SESB_RS07500, WP_000132082.1, WP_000806777.1, SESB_RS06370, WP_000125007.1, SESB_RS10150, SESB_RS04290, WP_000565564.1, WP_001234783.1, SESB_RS07495, SESB_RS03565, WP_000046966.1, SESB_RS19835, WP_000535399.1, SESB_RS14110, WP_000068097.1, WP_001173663.1, SESB_RS00745, WP_000224864.1, WP_001119754.1, 439843.8.274.peg, 439843.8.2797_17.peg, SESB_RS01145, SESB_RS19435, SESB_RS16630, WP_001089447.1, 439843.8.2796_19.peg, SESB_RS16155, WP_000963846.1, 439843.8.2815_16.peg, SESB_RS19450, SESB_RS01050, SESB_RS13805, WP_000146450.1, SESB_RS06270, SESB_RS03575, SESB_RS19015, SESB_RS11845, SESB_RS18170, SESB_RS18180, SESB_RS18175, SESB_RS11840, SESB_RS00190, 439843.8.3108_9.peg, 439843.8.3109_10.peg, 439843.8.3186_20.peg, SESB_RS07260